blankName (QuantitativeBiology/ai-hackathon-humangem): ROS detoxification
Organism: Homo sapiens
10 reactions and 4 genes.

1. superoxide:superoxide oxidoreductase (MAR03960), EC 1.15.1.1
   2 H+ + 2 O2- => H2O2 + O2  (cytosol)
   Genes: SOD3 or SOD2 or SOD1
   Evidence: PMID 17603022, 6240978, 7876265

2. hydrogen-peroxide:hydrogen-peroxide oxidoreductase (MAR03980), EC 1.11.1.6
   2 H2O2 => 2 H2O + O2  (cytosol)
   Genes: CAT
   Evidence: PMID 12054464, 1657986

3. hydrogen-peroxide:hydrogen-peroxide oxidoreductase (MAR03982), EC 1.11.1.6
   2 H2O2 => 2 H2O + O2  (mitochondria)
   Genes: CAT
   Evidence: PMID 12054464, 1657986

4. bilirubin-glucuronoside:bilirubin-glucuronoside D-glucuronosyltransferase (MAR04767), EC 2.4.1.95
   bilirubin + bilirubin-bisglucuronoside => 2 bilirubin-monoglucuronoside  (endoplasmic reticulum)

5. MAR06608
   hydroxide <=> hydroxyl radical  (cytosol)

6. superoxide:superoxide oxidoreductase (MAR08409), EC 1.15.1.1
   2 H+ + 2 O2- => H2O2 + O2  (extracellular)
   Genes: SOD3

7. superoxide:superoxide oxidoreductase (MAR08410), EC 1.15.1.1
   2 H+ + 2 O2- => H2O2 + O2  (mitochondria)
   Genes: SOD2

8. superoxide:superoxide oxidoreductase (MAR08413), EC 1.15.1.1
   2 H+ + 2 O2- => H2O2 + O2  (nucleus)
   Genes: SOD1

9. superoxide:superoxide oxidoreductase (MAR08415), EC 1.15.1.1
   2 H+ + 2 O2- => H2O2 + O2  (peroxisome)
   Genes: SOD1

10. Catalase (MAR12125)
   2 H2O2 => 2 H2O + O2  (endoplasmic reticulum)

Genes: SOD3, SOD2, SOD1, CAT